Bifidobacterium_longum (ChildrenGutMicrobialGEMs): Terpenoid backbone biosynthesis
Organism: Bifidobacterium longum
12 reactions.

reaction | equation | compartment | EC | gene rule | PMID
isopentenyl-diphosphate:NAD(P)+ oxidoreductase | H+ + NADPH + 1-Hydroxy-2-methyl-2-butenyl 4-diphosphate → H2O + NADP + Isopentenyldiphosphate | cyrosol | 1.17.1.2 | - | -
trans,trans-Farnesyl-diphosphate:isopentenyl-diphosphate | Isopentenyldiphosphate + Farnesyldiphosphate → PPi + Geranylgeranyl diphosphate | cyrosol | 2.5.1.29 | - | -
Geranyl-diphosphate:isopentenyl-diphosphate geranyltrans-transferase | Isopentenyldiphosphate + Geranyldiphosphate → PPi + Farnesyldiphosphate | cyrosol | 2.5.1.1 | - | -
decaprenyl synthase | 7 Isopentenyldiphosphate + Farnesyldiphosphate → 7 PPi + all trans Decaprenyl diphosphate | cyrosol | 2.5.1.91 | unknown gene | -
Dimethylallyl-diphosphate:isopentenyl-diphosphate | Isopentenyldiphosphate + DMAPP → PPi + Geranyldiphosphate | cyrosol | 2.5.1.1 | - | -
dimethyallyl diphosphate:NADP+ oxidoreductase | H+ + NADPH + 1-Hydroxy-2-methyl-2-butenyl 4-diphosphate → H2O + NADP + DMAPP | cyrosol | 1.17.1.2 | - | -
1-Deoxy-D-xylulose-5-phosphate isomeroreductase | NADP + 2-C-methyl-D-erythritol4-phosphate ⇌ H+ + NADPH + 1-deoxy-D-xylulose5-phosphate | cyrosol | 1.1.1.267 | - | -
1-hydroxy-2-methyl-2-(E)-butenyl 4-diphosphate reductase (ipdp) | H+ + NADH + 1-Hydroxy-2-methyl-2-butenyl 4-diphosphate → H2O + NAD + Isopentenyldiphosphate | cyrosol | 1.17.1.2 | - | -
1-hydroxy-2-methyl-2-(E)-butenyl 4-diphosphate reductase (dmpp) | H+ + NADH + 1-Hydroxy-2-methyl-2-butenyl 4-diphosphate → H2O + NAD + DMAPP | cyrosol | 1.17.1.2 | - | -
CTP: 2-C-Methyl-D-erythritol 4-phosphate cytidylyltransferase | CTP + 2-C-methyl-D-erythritol4-phosphate ⇌ PPi + 4--cytidine5-diphospho-2-C-methyl-D-erythritol | cyrosol | 2.7.7.60 | - | -
ATP: 4-(Cytidine 5'-diphospho)-2-C-methyl-D-erythritol | ATP + 4--cytidine5-diphospho-2-C-methyl-D-erythritol ⇌ ADP + 2-phospho-4--cytidine5-diphospho-2-C-methyl-D-erythritol | cyrosol | 2.7.1.148 | - | -
2-Phospho-4-(cytidine 5'-diphospho)-2-C-methyl-D-erythritol | 2-phospho-4--cytidine5-diphospho-2-C-methyl-D-erythritol ⇌ 2-C-methyl-D-erythritol2-4-cyclodiphosphate + CMP | cyrosol | 4.6.1.12 | - | -